Cardiolipin Biosynthesis CL(i-12:0/i-12:0/i-22:0/i-19:0) (SMP0051363, PW052271)

Organism: Homo sapiens
Category: Disease

Summary:
Cardiolipin (CL) is an important component of the inner mitochondrial membrane where it constitutes about 20% of the total lipid composition. It is essential for the optimal function of numerous enzymes that are involved in mitochondrial energy metabolism. (Wikipedia) Cardiolipin biosynthesis occurs mainly in the mitochondria, but there also exists an alternative synthesis route for CDP-diacylglycerol that takes place in the endoplasmic reticulum. This second route may supplement this pathway. All membrane-localized enzymes are coloured dark green in the image. First, dihydroxyacetone phosphate (or glycerone phosphate) from glycolysis is used by the cytosolic enzyme glycerol-3-phosphate dehydrogenase [NAD(+)] to synthesize sn-glycerol 3-phosphate. Second, the mitochondrial outer membrane enzyme glycerol-3-phosphate acyltransferase esterifies an acyl-group to the sn-1 position of sn-glycerol 3-phosphate to form 1-acyl-sn-glycerol 3-phosphate (lysophosphatidic acid or LPA). Third, the enzyme 1-acyl-sn-glycerol-3-phosphate acyltransferase converts LPA into phosphatidic acid (PA or 1,2-diacyl-sn-glycerol 3-phosphate) by esterifying an acyl-group to the sn-2 position of the glycerol backbone. PA is then transferred to the inner mitochondrial membrane to continue cardiolipin synthesis. Fourth, magnesium-dependent phosphatidate cytidylyltransferase catalyzes the conversion of PA into CDP-diacylglycerol. Fifth, CDP-diacylglycerol--glycerol-3-phosphate 3-phosphatidyltransferase synthesizes phosphatidylglycerophosphate (PGP). Sixth, phosphatidylglycerophosphatase and protein-tyrosine phosphatase dephosphorylates PGP to form phosphatidylglycerol (PG). Last, cardiolipin synthase catalyzes the synthesis of cardiolipin by transferring a phosphatidyl group from a second CDP-diacylglycerol to PG. It requires a divalent metal cation cofactor. Newly synthesized cardiolipins undergo remodeling, a process carried out by the enzyme tafazzin. A mutated tafazzin gene disrupts this post-synthetic remodeling and causes Barth syndrome (BTHS), an X-linked human disease (PMID: 16973164). BTHS patients seem to lack acyl specificity and consequently, many potential cardiolipin species can exist (PMID: 16226238).

Proteins:
Phosphatidate cytidylyltransferase 2 (CDS2, O95674); Cardiolipin synthase (CRLS1, Q9UJA2); CDP-diacylglycerol--glycerol-3-phosphate 3-phosphatidyltransferase, mitochondrial (PGS1, Q32NB8); Glycerol-3-phosphate acyltransferase 1, mitochondrial (GPAM, Q9HCL2); Glycerol-3-phosphate dehydrogenase [NAD(+)], cytoplasmic (GPD1, P21695); Phosphatidylglycerophosphatase and protein-tyrosine phosphatase 1 (PTPMT1, Q8WUK0); 1-acyl-sn-glycerol-3-phosphate acyltransferase epsilon (AGPAT5, Q9NUQ2)

Metabolites:
CDP-DG(i-12:0/i-12:0); CDP-DG(i-22:0/i-19:0); CL(i-12:0/i-12:0/i-22:0/i-19:0); Coenzyme A; Cytidine monophosphate; Cytidine triphosphate; Dihydroxyacetone phosphate; Glycerol 3-phosphate; Hydrogen Ion; Isododecanoyl-CoA; LPA(i-12:0/0:0); NAD; NADH; PA(i-12:0/i-12:0); PG(i-12:0/i-12:0); PGP(i-12:0/i-12:0); Phosphate; Pyrophosphate; Water

Reactions and transport:
1. NADH + Dihydroxyacetone phosphate + Hydrogen Ion => NAD + Glycerol 3-phosphate; catalyst: Glycerol-3-phosphate dehydrogenase [NAD(+)], cytoplasmic (GPD1)
2. Isododecanoyl-CoA + Glycerol 3-phosphate => Coenzyme A + LPA(i-12:0/0:0); catalyst: Glycerol-3-phosphate acyltransferase 1, mitochondrial (GPAM)
3. LPA(i-12:0/0:0) + Isododecanoyl-CoA => Coenzyme A + PA(i-12:0/i-12:0); catalyst: 1-acyl-sn-glycerol-3-phosphate acyltransferase epsilon (AGPAT5)
4. PA(i-12:0/i-12:0) + Cytidine triphosphate => Pyrophosphate + CDP-DG(i-12:0/i-12:0); catalyst: Phosphatidate cytidylyltransferase 2 (CDS2); EC 2.7.7.41
5. CDP-DG(i-12:0/i-12:0) + Glycerol 3-phosphate => Cytidine monophosphate + PGP(i-12:0/i-12:0); catalyst: CDP-diacylglycerol--glycerol-3-phosphate 3-phosphatidyltransferase, mitochondrial (PGS1); EC 2.7.8.5
6. Water + PGP(i-12:0/i-12:0) => PG(i-12:0/i-12:0) + Phosphate; catalyst: Phosphatidylglycerophosphatase and protein-tyrosine phosphatase 1 (PTPMT1)
7. PG(i-12:0/i-12:0) + CDP-DG(i-22:0/i-19:0) => Cytidine monophosphate + CL(i-12:0/i-12:0/i-22:0/i-19:0); catalyst: Cardiolipin synthase (CRLS1)

Linked pathways:
Glycolysis via Dihydroxyacetone phosphate

References:
PMID 16678169, PMID 21173190, PMID 22409430, PMID 18238778, PMID 16460752, PMID 24549054, PMID 7772607, PMID 14702039, PMID 17974005